GCA_025147325.1 (dienerlab/2026_strain_course): 2FLHYD
Organism: an organism or community that the file does not name
3 reactions and 4 genes.

1. 2-alpha-L-FUcopyranosyl-beta-D-galactoside fucohydrolase, EC 3.2.1.63
   H2O + Methyl-2-alpha-L-fucopyranosyl-beta-D-galactoside -> L-Fucose + Methyl beta-D-galactoside  (cytosol)
   Genes: CP102262_1_1500 or CP102262_1_1505 or CP102262_1_39 or CP102262_1_854
   KEGG R04270, R06118; MetaNetX MNXR108774

2. 1,2-alpha-L-fucosidase (HMO), EC 3.2.1.63
   H2O + 2-Fucosyllactose-c0 -> LACT + L-Fucose  (cytosol)
   Genes: CP102262_1_1500 or CP102262_1_1505 or CP102262_1_39 or CP102262_1_854

3. 1,2-alpha-L-fucosidase, EC 3.2.1.63
   H2O + Difucosyllactose-c0 -> L-Fucose + 3-fucosyllactose-c0  (cytosol)
   Genes: CP102262_1_1500 or CP102262_1_1505 or CP102262_1_39 or CP102262_1_854

Genes: CP102262_1_1500, CP102262_1_1505, CP102262_1_39, CP102262_1_854